ATLASmodel_new (apachecolab/GEM-Generation-Pipeline): genome-scale metabolic model of an organism or community that the file does not name
File ATLASmodel_new.mat in the GitHub repository apachecolab/GEM-Generation-Pipeline.

The model has 137879 reactions, 17446 metabolites and 0 genes. Metabolites by compartment: unstated 17446.
The model file names no subsystems; reactions are grouped by the subsystem or pathway that their identifiers have in BiGG, VMH, KEGG or MetaCyc, so a group may be only a fragment of its pathway.

Subsystems (reactions, genes):
- Reactions with no subsystem: 133845, 0
- Purine metabolism: 113, 0
- Steroid hormone biosynthesis: 109, 0
- Pyrimidine metabolism: 99, 0
- Arginine and proline metabolism: 84, 0
- Tyrosine metabolism: 70, 0
- Glycerophospholipid metabolism: 66, 0
- Tryptophan metabolism: 66, 0
- Metabolism of xenobiotics by cytochrome P450: 64, 0
- Phenylpropanoid biosynthesis: 62, 0
- Pentose and glucuronate interconversions: 58, 0
- Phenylalanine metabolism: 57, 0
- Benzoate degradation: 55, 0
- Polycyclic aromatic hydrocarbon degradation: 55, 0
- Ubiquinone and other terpenoid-quinone biosynthesis: 53, 0
- Fructose and mannose metabolism: 52, 0
- Anthocyanin biosynthesis: 51, 0
- Fatty acid biosynthesis: 49, 0
- Carotenoid biosynthesis: 49, 0
- Chlorocyclohexane and chlorobenzene degradation: 48, 0
- Glycine, serine and threonine metabolism: 47, 0
- Amino sugar and nucleotide sugar metabolism: 47, 0
- Biosynthesis of 12-, 14- and 16-membered macrolides: 44, 0
- Inositol phosphate metabolism: 44, 0
- Lysine degradation: 42, 0
- Flavone and flavonol biosynthesis: 42, 0
- Primary bile acid biosynthesis: 41, 0
- Limonene and pinene degradation: 40, 0
- Biosynthesis of type II polyketide products: 39, 0
- Nicotinate and nicotinamide metabolism: 38, 0
- Glyoxylate and dicarboxylate metabolism: 38, 0
- Cysteine and methionine metabolism: 38, 0
- Porphyrin and chlorophyll metabolism: 37, 0
- Arachidonic acid metabolism: 37, 0
- Toluene degradation: 37, 0
- Isoquinoline alkaloid biosynthesis: 37, 0
- Sphingolipid metabolism: 37, 0
- Naphthalene degradation: 36, 0
- Drug metabolism - cytochrome P450: 36, 0
- Isoflavonoid biosynthesis: 36, 0
- Histidine metabolism: 34, 0
- Glycolysis / Gluconeogenesis: 34, 0
- Pentose phosphate pathway: 34, 0
- Alanine, aspartate and glutamate metabolism: 34, 0
- Starch and sucrose metabolism: 34, 0
- Biosynthesis of unsaturated fatty acids: 32, 0
- Butanoate metabolism: 32, 0
- Xylene degradation: 32, 0
- Galactose metabolism: 32, 0
- Aminobenzoate degradation: 32, 0
- Cyanoamino acid metabolism: 32, 0
- Glycerolipid metabolism: 30, 0
- Monoterpenoid biosynthesis: 30, 0
- Flavonoid biosynthesis: 30, 0
- Propanoate metabolism: 29, 0
- Methane metabolism: 28, 0
- Fatty acid elongation: 28, 0
- Vitamin B6 metabolism: 27, 0
- Phenylalanine, tyrosine and tryptophan biosynthesis: 26, 0
- Valine, leucine and isoleucine degradation: 26, 0
- Ether lipid metabolism: 26, 0
- Lysine biosynthesis: 26, 0
- Drug metabolism - other enzymes: 26, 0
- Diterpenoid biosynthesis: 24, 0
- Pyruvate metabolism: 24, 0
- Steroid biosynthesis: 24, 0
- Fluorobenzoate degradation: 24, 0
- Glutathione metabolism: 23, 0
- Glucosinolate biosynthesis: 23, 0
- Retinol metabolism: 22, 0
- Terpenoid backbone biosynthesis: 21, 0
- Caffeine metabolism: 21, 0
- Pantothenate and CoA biosynthesis: 20, 0
- beta-Alanine metabolism: 20, 0
- Polyketide sugar unit biosynthesis: 19, 0
- Valine, leucine and isoleucine biosynthesis: 19, 0
- Indole alkaloid biosynthesis: 19, 0
- alpha-Linolenic acid metabolism: 18, 0
- Geraniol degradation: 18, 0
- Phosphonate and phosphinate metabolism: 18, 0
- Chloroalkane and chloroalkene degradation: 18, 0
- Nitrotoluene degradation: 18, 0
- Fatty Acid Degradation: 17, 0
- Caprolactam degradation: 17, 0
- Ascorbate and aldarate metabolism: 17, 0
- Tropane, piperidine and pyridine alkaloid biosynthesis: 17, 0
- Dioxin degradation: 17, 0
- Zeatin biosynthesis: 17, 0
- Biotin metabolism: 16, 0
- C5-Branched dibasic acid metabolism: 16, 0
- Lipopolysaccharide biosynthesis: 16, 0
- Atrazine degradation: 16, 0
- Streptomycin biosynthesis: 15, 0
- Butirosin and neomycin biosynthesis: 15, 0
- Styrene degradation: 14, 0
- Aflatoxin biosynthesis: 13, 0
- Taurine and hypotaurine metabolism: 13, 0
- Thiamine metabolism: 13, 0
- Glycosphingolipid biosynthesis - ganglio series: 13, 0
- Bisphenol degradation: 12, 0
- Folate biosynthesis: 12, 0
- DDT degradation: 12, 0
- Citrate cycle (TCA cycle): 11, 0
- One carbon pool by folate: 11, 0
- Riboflavin metabolism: 11, 0
- Biosynthesis of ansamycins: 10, 0
- Novobiocin biosynthesis: 10, 0
- Insect hormone biosynthesis: 9, 0
- Betalain biosynthesis: 9, 0
- Cutin, suberine and wax biosynthesis: 9, 0
- Puromycin biosynthesis: 8, 0
- Brassinosteroid biosynthesis: 8, 0
- Steroid degradation: 8, 0
- D-Arginine and D-ornithine metabolism: 8, 0
- Penicillin and cephalosporin biosynthesis: 8, 0
- Nitrogen metabolism: 8, 0
- Sesquiterpenoid and triterpenoid biosynthesis: 8, 0
- Furfural degradation: 7, 0
- Ethylbenzene degradation: 7, 0
- Carbon fixation pathways in prokaryotes: 7, 0
- Indole diterpene alkaloid biosynthesis: 7, 0
- propene degradation: 6, 0
- Biosynthesis of type II polyketide backbone: 6, 0
- Stilbenoid, diarylheptanoid and gingerol biosynthesis: 6, 0
- Peptidoglycan biosynthesis: 6, 0
- Linoleic acid metabolism: 5, 0
- Synthesis and degradation of ketone bodies: 5, 0
- Selenocompound metabolism: 5, 0
- D-Glutamine and D-glutamate metabolism: 5, 0
- arachidonate metabolites biosynthesis: 4, 0
- L-idonate degradation: 4, 0
- Biosynthesis of vancomycin group antibiotics: 4, 0
- Tetracycline biosynthesis: 4, 0
- secologanin and strictosidine biosynthesis: 4, 0
- ketogluconate metabolism: 4, 0
- pyruvate fermentation to opines: 4, 0
- Sulfur metabolism: 4, 0
- Benzoxazinoid biosynthesis: 4, 0
- vitamin E biosynthesis (tocotrienols): 4, 0
- volatile benzenoid biosynthesis I (ester formation): 4, 0
- superpathway of glycosphingolipids biosynthesis: 4, 0
- kanamycin biosynthesis: 4, 0
- D-Alanine metabolism: 4, 0
- Carbon fixation in photosynthetic organisms: 4, 0
- inositol diphosphates biosynthesis: 4, 0
- N-Glycan biosynthesis: 4, 0
- 2'-deoxymugineic acid phytosiderophore biosynthesis: 3, 0
- glycocholate metabolism (bacteria): 3, 0
- (-)-camphor biosynthesis: 3, 0
- (+)-camphor degradation: 3, 0
- C20 prostanoid biosynthesis: 3, 0
- artemisinin biosynthesis: 3, 0
- rebeccamycin biosynthesis: 3, 0
- indole-3-acetate inactivation IX: 3, 0
- pentagalloylglucose biosynthesis: 3, 0
- mycothiol biosynthesis: 3, 0
- crocetin esters biosynthesis: 3, 0
- Salmonella enterica serotype O:4 O antigen biosynthesis (group B1): 3, 0
- 4-hydroxyphenylacetate degradation: 3, 0
- zerumbone biosynthesis: 2, 0
- kanosamine biosynthesis II: 2, 0
- 2-deoxy-D-glucose 6-phosphate degradation: 2, 0
- pinitol biosynthesis II: 2, 0
- bile acid biosynthesis, neutral pathway: 2, 0
- costunolide biosynthesis: 2, 0
- fatty acid elongation -- saturated: 2, 0
- Clavulanic acid biosynthesis: 2, 0
- nicotine degradation II (pyrrolidine pathway): 2, 0
- Biosynthesis of siderophore group nonribosomal peptides: 2, 0
- spermine and spermidine degradation I: 2, 0
- glutathione amide metabolism: 2, 0
- carotenoid cleavage: 2, 0
- momilactone A biosynthesis: 2, 0
- indole-3-acetate biosynthesis II: 2, 0
- orcinol degradation: 2, 0
- Spodoptera littoralis pheromone biosynthesis: 2, 0
- glycine betaine biosynthesis IV (from glycine): 2, 0
- tricetin methylation: 2, 0
- mycinamicin biosynthesis: 2, 0
- guaiacol biosynthesis: 2, 0
- Acridone alkaloid biosynthesis: 2, 0
- dTDP-3-acetamido-alpha-D-fucose biosynthesis: 2, 0
- taxiphyllin biosynthesis: 2, 0
- glucosylglycerol biosynthesis: 2, 0
- baicalein metabolism: 2, 0
- mannosylfructose biosynthesis: 2, 0
- S-methyl-5'-thioadenosine degradation III: 2, 0
- spermidine biosynthesis III: 2, 0
- Kdo transfer to lipid IVA III (Chlamydia): 2, 0
- L-carnitine degradation I: 2, 0
- 6-hydroxymethyl-dihydropterin diphosphate biosynthesis II (Methanocaldococcus): 2, 0
- chondroitin sulfate degradation I (bacterial): 2, 0
- nylon-6 oligomer degradation: 2, 0
- anaerobic aromatic compound degradation (Thauera aromatica): 2, 0
- glycolate and glyoxylate degradation III: 2, 0
- catechol degradation to beta-ketoadipate: 2, 0
- glycogen degradation III (via anhydrofructose): 2, 0
- rosmarinic acid biosynthesis I: 2, 0
- D-sorbitol biosynthesis I: 2, 0
- superpathway of pentose and pentitol degradation: 2, 0
- Neomycin, kanamycin and gentamicin biosynthesis: 1, 0
- methanol oxidation to carbon dioxide: 1, 0
- sulfoquinovose degradation I: 1, 0
- mycolyl-arabinogalactan-peptidoglycan complex biosynthesis: 1, 0
- L-carnitine degradation II: 1, 0
- geraniol and nerol degradation: 1, 0
- L-glutamate degradation V (via hydroxyglutarate): 1, 0
- iso-bile acids biosynthesis I: 1, 0
- L-leucine degradation III: 1, 0
- formaldehyde oxidation II (glutathione-dependent): 1, 0
- ajmaline and sarpagine biosynthesis: 1, 0
- pentose phosphate pathway (oxidative branch) I: 1, 0
- alginate degradation: 1, 0
- D-threitol degradation: 1, 0
- phosphopantothenate biosynthesis II: 1, 0
- detoxification of reactive carbonyls in chloroplasts: 1, 0
- backdoor pathway of androgen biosynthesis: 1, 0
- di-homo-gamma-linolenate metabolites biosynthesis: 1, 0
- GDP-L-colitose biosynthesis: 1, 0
- mannitol biosynthesis: 1, 0
- heterolactic fermentation: 1, 0
- superpathway of fatty acid biosynthesis initiation (E. coli): 1, 0
- 2-methylketone biosynthesis: 1, 0
- aminopropanol phosphate biosynthesis II: 1, 0
- fluoroacetate and fluorothreonine biosynthesis: 1, 0
- superpathway of cytosolic glycolysis (plants), pyruvate dehydrogenase and TCA cycle: 1, 0
- L-leucine degradation I: 1, 0
- pyruvate fermentation to acetate and lactate I: 1, 0
- L-valine degradation I: 1, 0
- L-isoleucine degradation I: 1, 0
- sulfoacetate degradation: 1, 0
- L-alanine fermentation to propanoate and acetate: 1, 0
- 3-methylquinoline degradation: 1, 0
- 2-chloroacrylate degradation I: 1, 0
- furaneol and mesifurane biosynthesis: 1, 0
- sphingosine and sphingosine-1-phosphate metabolism: 1, 0
- N-methyl-Δ1-pyrrolinium cation biosynthesis: 1, 0
- superpathway of L-arginine and L-ornithine degradation: 1, 0
- hypusine biosynthesis: 1, 0
- gamma-coniciene and coniine biosynthesis: 1, 0
- arsenate detoxification III (mycothiol): 1, 0
- 4-chloronitrobenzene degradation: 1, 0
- benzoyl-CoA degradation I (aerobic): 1, 0
- glycyrrhetinate biosynthesis: 1, 0
- sophoraflavanone G biosynthesis: 1, 0
- 2alpha,7beta-dihydroxylation of taxusin: 1, 0
- dTDP-beta-L-evernitrose biosynthesis: 1, 0
- 3-phenylpropanoate degradation: 1, 0
- pentalenolactone biosynthesis: 1, 0
- dhurrin biosynthesis: 1, 0
- 2-heptyl-3-hydroxy-4(1H)-quinolone biosynthesis: 1, 0
- 2-hydroxybiphenyl degradation: 1, 0
- 2-nitrophenol degradation: 1, 0
- superpathway of polymethylated quercetin/quercetagetin glucoside biosynthesis (Chrysosplenium): 1, 0
- papaverine biosynthesis: 1, 0
- arsenate detoxification I (glutaredoxin): 1, 0
- 3-methylarginine biosynthesis: 1, 0
- S-methyl-L-methionine cycle: 1, 0
- indolmycin biosynthesis: 1, 0
- polymethylated kaempferol biosynthesis: 1, 0
- staurosporine biosynthesis: 1, 0
- isoflavonoid biosynthesis I: 1, 0
- geodin biosynthesis: 1, 0
- plastoquinol-9 biosynthesis I: 1, 0
- fumitremorgin C biosynthesis: 1, 0
- methyl indole-3-acetate interconversion: 1, 0
- 2-methylisoborneol biosynthesis: 1, 0
- sakuranetin biosynthesis: 1, 0
- linear furanocoumarin biosynthesis: 1, 0
- echinatin biosynthesis: 1, 0
- 6-methoxymellein biosynthesis: 1, 0
- pterostilbene biosynthesis: 1, 0
- gossypetin metabolism: 1, 0
- chanoclavine I aldehyde biosynthesis: 1, 0
- apigenin glycosides biosynthesis: 1, 0
- traumatin and (Z)-3-hexen-1-yl acetate biosynthesis: 1, 0
- sinapate ester biosynthesis: 1, 0
- caffeoylglucarate biosynthesis: 1, 0
- superpathway of mycolate biosynthesis: 1, 0
- fatty acid salvage: 1, 0
- dTDP-N-acetylviosamine biosynthesis: 1, 0
- suberin monomers biosynthesis: 1, 0
- benzoylanthranilate biosynthesis: 1, 0
- N-3-oxalyl-L-2,3-diaminopropanoate biosynthesis: 1, 0
- quercetin glycoside biosynthesis (Arabidopsis): 1, 0
- cinnamate esters biosynthesis: 1, 0
- salicin biosynthesis: 1, 0
- daphnin interconversion: 1, 0
- Other types of O-glycan biosynthesis: 1, 0
- indican biosynthesis: 1, 0
- glucosylglycerate biosynthesis II: 1, 0
- protein N-glycosylation (bacterial): 1, 0
- trehalose biosynthesis I: 1, 0
- poly(ribitol phosphate) wall teichoic acid biosynthesis I (B. subtilis): 1, 0
- soybean saponin I biosynthesis: 1, 0
- trehalose biosynthesis III: 1, 0
- mannosylglycerate biosynthesis II: 1, 0
- citrate lyase activation: 1, 0
- long-chain polyamine biosynthesis: 1, 0
- ophiobolin F biosynthesis: 1, 0
- laminaribiose degradation: 1, 0
- kojibiose degradation: 1, 0
- chitin derivatives degradation: 1, 0
- superpathway of seleno-compound metabolism: 1, 0
- L-lysine degradation IX: 1, 0
- L-proline biosynthesis IV: 1, 0
- L-lysine degradation VI: 1, 0
- biotin biosynthesis II: 1, 0
- L-tryptophan degradation VIII (to tryptophol): 1, 0
- fructoselysine and psicoselysine degradation: 1, 0
- NAD/NADH phosphorylation and dephosphorylation: 1, 0
- 1D-myo-inositol hexakisphosphate biosynthesis III (Spirodela polyrrhiza): 1, 0
- cyclic 2,3-bisphosphoglycerate biosynthesis: 1, 0
- sedoheptulose bisphosphate bypass: 1, 0
- glycerol degradation V: 1, 0
- anhydromuropeptides recycling II: 1, 0
- molybdenum cofactor biosynthesis: 1, 0
- superpathway of phospholipid biosynthesis II (plants): 1, 0
- glycolysis V (Pyrococcus): 1, 0
- fructan biosynthesis: 1, 0
- lychnose and isolychnose biosynthesis: 1, 0
- chlorogenic acid degradation: 1, 0
- methylaspartate cycle: 1, 0
- tuberculosinol biosynthesis: 1, 0
- gluconeogenesis III: 1, 0
- glucose and glucose-1-phosphate degradation: 1, 0
- Rapoport-Luebering glycolytic shunt: 1, 0
- choline-O-sulfate degradation: 1, 0
- 2-O-alpha-mannosyl-D-glycerate degradation: 1, 0
- vicianin bioactivation: 1, 0
- lactose degradation II: 1, 0
- polymyxin resistance: 1, 0
- vancomycin resistance I: 1, 0
- L-asparagine degradation III (mammalian): 1, 0
- anandamide degradation: 1, 0
- L-proline biosynthesis II (from arginine): 1, 0
- creatinine degradation III: 1, 0
- L-arginine degradation XI: 1, 0
- 5-nitroanthranilate degradation: 1, 0
- superpathway of purines degradation in plants: 1, 0
- ricinine degradation: 1, 0
- 8-oxo-(d)GTP detoxification I: 1, 0
- 8-oxo-(d)GTP detoxification II: 1, 0
- (aminomethyl)phosphonate degradation: 1, 0
- oxalate biosynthesis: 1, 0
- fluoroacetate degradation: 1, 0
- dibenzothiophene desulfurization: 1, 0
- pyruvate fermentation to ethanol II: 1, 0
- TCA cycle IV (2-oxoglutarate decarboxylase): 1, 0
- L-isoleucine degradation II: 1, 0
- L-tryptophan degradation XI (mammalian, via kynurenine): 1, 0
- salicylate degradation III: 1, 0
- patulin biosynthesis: 1, 0
- 3,5-dichlorocatechol degradation: 1, 0
- bile acid 7alpha-dehydroxylation: 1, 0
- kievitone detoxification: 1, 0
- pterocarpan phytoalexins modification (maackiain, medicarpin, pisatin, phaseollin): 1, 0
- divinyl ether biosynthesis I: 1, 0
- monoterpene biosynthesis: 1, 0
- terpentecin biosynthesis: 1, 0
- cis-abienol biosynthesis: 1, 0
- aromatic biogenic amine degradation (bacteria): 1, 0
- alliin metabolism: 1, 0
- L-methionine degradation II: 1, 0
- L-cysteine biosynthesis III (from L-homocysteine): 1, 0
- superpathway of (Kdo)2-lipid A biosynthesis: 1, 0
- nucleoside and nucleotide degradation (archaea): 1, 0
- oleate beta-oxidation (isomerase-dependent, yeast): 1, 0
- 3-amino-3-phenylpropanoyl-CoA biosynthesis: 1, 0
- 4-chlorocatechol degradation: 1, 0
- beta-alanine biosynthesis II: 1, 0
- superpathway of tetrahydroxyxanthone biosynthesis: 1, 0
- superpathway of trimethylamine degradation: 1, 0
- vancomycin resistance II: 1, 0
- homoglutathione biosynthesis: 1, 0
- methylglyoxal degradation VI: 1, 0
- superpathway of fucose and rhamnose degradation: 1, 0
- D-carnitine degradation I: 1, 0
- D-arabinitol degradation II: 1, 0
- 1,2-propanediol biosynthesis from lactate (engineered): 1, 0
- acetyl-CoA fermentation to butanoate II: 1, 0
- digitoxigenin biosynthesis: 1, 0
- cardenolide biosynthesis: 1, 0
- 1,5-anhydrofructose degradation: 1, 0
- superpathway of hexitol degradation (bacteria): 1, 0
- galactitol degradation: 1, 0
- mannitol degradation II: 1, 0
- conversion of succinate to propanoate: 1, 0
- superpathway of branched chain amino acid biosynthesis: 1, 0
- (S)-reticuline biosynthesis I: 1, 0
- pinitol biosynthesis I: 1, 0
- enterobacterial common antigen biosynthesis: 1, 0
- trichome monoterpenes biosynthesis: 1, 0
- rubber biosynthesis: 1, 0
- beta-(1,4)-mannan degradation: 1, 0
- trehalose degradation V: 1, 0
- glucosylglycerate biosynthesis I: 1, 0
- unsaturated, even numbered fatty acid beta-oxidation: 1, 0
- D-arabinose degradation II: 1, 0